Pathway: Nitrogen metabolism - Mesorhizobium sp. AaZ16
KEGG pathway meaa00910
Organism: Mesorhizobium sp. AaZ16 (Prokaryotes > Bacteria > Alphaproteobacteria > Mesorhizobium)
Derived from the reference map by orthology, which does not show that the pathway is active here.
Class: Metabolism > Energy metabolism

Assimilatory nitrate reduction, nitrate => ammonia (module M00531, complete in this genome)
Step 1: Nitrate <=> Nitrite. Nitrite + Acceptor + H2O <=> Nitrate + Reduced acceptor (R00798, EC 1.7.99.-). Catalysed by assimilatory nitrate reductase catalytic subunit: ACG873_22875.
Step 2: Nitrite => Ammonia. Ammonia + 3 NAD+ + 2 H2O <=> Nitrite + 3 NADH + 3 H+ (R00787, EC 1.7.1.4). Catalysed by nitrite reductase [NAD(P)H] small subunit: nirD (ACG873_22880); nitrite reductase [NAD(P)H] large subunit: nirB (ACG873_22885). Alternatively: Ammonia + 3 NADP+ + 2 H2O <=> Nitrite + 3 NADPH + 3 H+ (R00789, EC 1.7.1.4). Catalysed by nitrite reductase [NAD(P)H] small subunit: nirD; nitrite reductase [NAD(P)H] large subunit: nirB.

Further reactions
Nitrogen => Ammonia. 16 ATP + Nitrogen + 8 Reduced ferredoxin + 8 H+ + 16 H2O <=> 16 Orthophosphate + 16 ADP + 8 Oxidized ferredoxin + 2 Ammonia + Hydrogen (R05185, EC 1.18.6.1). Catalysed by nitrogenase molybdenum-iron protein alpha chain: nifD (ACG873_31725); nitrogenase iron protein NifH: nifH (ACG873_31720); nitrogenase molybdenum-iron protein beta chain: nifK (ACG873_31730).
Ammonia => L-Glutamine. ATP + L-Glutamate + Ammonia <=> ADP + Orthophosphate + L-Glutamine (R00253, EC 6.3.1.2). Catalysed by glutamine synthetase: ACG873_09725, glnA (ACG873_09730), ACG873_10265, ACG873_19460, ACG873_19795, ACG873_30595.
L-Glutamate <=> Ammonia. L-Glutamate + NAD+ + H2O <=> 2-Oxoglutarate + Ammonia + NADH + H+ (R00243, EC 1.4.1.2). Catalysed by glutamate dehydrogenase: ACG873_23100.
L-Glutamate <=> Ammonia. L-Glutamate + NADP+ + H2O <=> 2-Oxoglutarate + Ammonia + NADPH + H+ (R00248, EC 1.4.1.13). Catalysed by glutamate synthase (NADPH) small chain: ACG873_19320.
L-Glutamine => L-Glutamate. 2 L-Glutamate + NADP+ <=> L-Glutamine + 2-Oxoglutarate + NADPH + H+ (R00114, EC 1.4.1.13). Catalysed by glutamate synthase (NADPH) small chain: ACG873_19320.
CO2 => HCO3-. HCO3- + H+ <=> CO2 + H2O (R10092, EC 4.2.1.1). Catalysed by carbonic anhydrase: ACG873_18485; carbonic anhydrase: ACG873_31340.
2-Nitropropane => Nitrite. Ethylnitronate + Oxygen + Reduced FMN <=> Acetaldehyde + Nitrite + FMN + H2O (R00025, EC 1.13.12.16). Catalysed by nitronate monooxygenase: ACG873_02380.

Other genes on the map
ACG873_22890: nitrate/nitrite transporter [K02575]
ACG873_18820: CmpA/NrtA family ABC transporter substrate-binding protein [K15576]
ntrB (ACG873_18825): (GenBank) nitrate ABC transporter permease [K15577]
ACG873_18830: ABC transporter ATP-binding protein [K15578; EC 7.3.2.4]

Modules complete in this genome
Assimilatory nitrate reduction, nitrate => ammonia (M00531)
Nitrogen fixation, nitrogen => ammonia (M00175)
